faecalibacterium_taiwanense (brovolia/bacmodel): PHLOROGLUCINOL-DEG-PWY
Organism: Faecalibacterium taiwanense
5 reactions and 2 genes.

reaction | equation | compartment | EC | gene rule | PMID
Butanoyl-CoA:acetate CoA-transferase | Acetate + Butyryl-CoA <=> Acetyl-CoA + Butyrate | cytosol | 2.8.3.8 | scaffold5_size311984_112 | -
Acetoacetyl-CoA:acetate CoA-transferase | Acetoacetyl-CoA + Acetate <=> Acetyl-CoA + Acetoacetate | cytosol | 2.8.3.1, 2.8.3.8 | scaffold2_size492260_284 | -
3-hydroxy-5-oxohexanoyl-CoA:acetate CoA-transferase | H+ + Acetyl-CoA + 3-Hydroxy-5-oxohexanoate <=> Acetate + 3-Hydroxy-5-oxohexanoyl-CoA | cytosol | 2.8.3.1, 2.8.3.8 | scaffold5_size311984_112 | -
Acyl-CoA:acetate CoA-transferase | Acetate + Acyl-CoA => H+ + Acetyl-CoA + Alkanate | cytosol | 2.8.3.1, 2.8.3.8 | scaffold5_size311984_112 | -
Acetyl-CoA:hexanoate-CoA transferase | Acetyl-CoA + Hexanoate <=> Acetate + Hexanoyl-CoA | cytosol | 2.8.3.1, 2.8.3.8 | scaffold5_size311984_112 | -